One subsystem of YL27 (AGStecher/OMM12-Resource), a genome-scale metabolic model of an organism or community that the file does not name: 6 reactions and 3 genes.

1. NAD+ phosphohydrolase, EC 3.6.1.23, 3.6.1.9, 3.6.1.19
   H2O + NAD => 2 H+ + AMP + Nicotinamide ribonucleotide  (cytosol)
   Genes: QQR08788_1 or QQR10395_1

2. ATP:nicotinamide-nucleotide adenylyltransferase, EC 2.7.7.18
   ATP + Nicotinamide ribonucleotide <=> NAD + PPi  (cytosol)

3. deamido-NAD+:ammonia ligase (AMP-forming), EC 6.3.5.1
   ATP + NH3 + Deamido-NAD => 2 H+ + NAD + AMP + PPi  (cytosol)
   Genes: QQR08638_1

4. Deamido-NAD+:L-glutamine amido-ligase (AMP-forming), EC 6.3.5.1
   H2O + ATP + L-Glutamine + Deamido-NAD => 2 H+ + NAD + L-Glutamate + AMP + PPi  (cytosol)
   Genes: QQR08638_1

5. Deamino-NAD+ nucleotidohydrolase, EC 3.6.1.23, 3.6.1.9, 3.6.1.19
   H2O + Deamido-NAD => 2 H+ + AMP + Nicotinate ribonucleotide  (cytosol)
   Genes: QQR08788_1 or QQR10395_1

6. ATP:nicotinamide-nucleotide adenylyltransferase, EC 2.7.7.18
   ATP + Nicotinate ribonucleotide <=> PPi + Deamido-NAD  (cytosol)

Genes: QQR08788_1, QQR10395_1, QQR08638_1

Subsystem: NAD salvage pathway II (PNC IV cycle)